One subsystem of Yersinia pestis Pestoides F SEED model (ModelSEED/ProjectNotebooks), a genome-scale metabolic model of Yersinia pestis Pestoides F: 5 reactions and 7 genes.

1. Sedoheptulose-7-phosphate:D-glyceraldehyde-3-phosphate, EC 2.2.1.1
   Glyceraldehyde3-phosphate + Sedoheptulose7-phosphate ⇌ ribose-5-phosphate + D-Xylulose5-phosphate  (cytosol)
   Genes: (peg.3007 and peg.3008) or peg.748

2. D-Fructose 6-phosphate:D-glyceraldehyde-3-phosphate glycolaldehyde, EC 2.2.1.1
   D-fructose-6-phosphate + Glyceraldehyde3-phosphate ⇌ D-Xylulose5-phosphate + D-Erythrose4-phosphate  (cytosol)
   Genes: (peg.3007 and peg.3008) or peg.748

3. D-Ribulose-5-phosphate 3-epimerase, EC 5.1.3.1
   D-Ribulose5-phosphate ⇌ D-Xylulose5-phosphate  (cytosol)
   Genes: peg.261

4. Sedoheptulose-7-phosphate:D-glyceraldehyde-3-phosphate, EC 2.2.1.2
   Glyceraldehyde3-phosphate + Sedoheptulose7-phosphate ⇌ D-fructose-6-phosphate + D-Erythrose4-phosphate  (cytosol)
   Genes: peg.1034 or peg.3120

5. beta-D-Glucose-6-phosphate:NADP+ 1-oxoreductase, EC 1.1.1.49
   NADP + beta-D-Glucose 6-phosphate ⇌ NADPH + H+ + 6-phospho-D-glucono-1-5-lactone  (cytosol)
   Genes: peg.1165

Subsystem: Pentose phosphate pathway